One subsystem of EMBL GEMs Bdellovibrio bacteriovorus W, a genome-scale metabolic model of Bdellovibrio bacteriovorus W: 3 reactions and 5 genes.
The model file names no subsystems; reactions are grouped by the subsystem or pathway that their identifiers have in BiGG, VMH, KEGG or MetaCyc, so a group may be only a fragment of its pathway.

1. Pyruvate carboxylase, EC 6.4.1.1
   ATP + Bicarbonate + Pyruvate -> ADP + H+ + Oxaloacetate + Phosphate  (cytosol)
   Genes: WP_025309288.1 or WP_025309475.1

2. Pyruvate dehydrogenase (dihydrolipoamide dehydrogenase) reversible, EC 1.8.1.4
   NAD+ + Dihydrolipoamide -> H+ + NADH + Lipoamide  (cytosol)
   Genes: WP_025307315.1 or WP_025308667.1

3. Oxoglutarate dehydrogenase (lipoamide), EC 1.2.4.2
   2-Oxoglutarate + H+ + Lipoamide <-> CO2 + S Succinyldihydrolipoamide  (cytosol)
   Genes: WP_025308665.1

Subsystem: TCA cycle